AGORA2 Staphylococcus epidermidis VCU144: Glycerophospholipid metabolism (part 2 of 2)
Organism: Staphylococcus epidermidis VCU144
174 reactions and 63 genes.

89. isohexadecanoyl-1-acylglycerol-3-phosphate O-acyltransferase (ACOAAGPATI16), EC 2.3.1.51
   1-isohexadecanoyl-sn-glycerol 3-phosphate (14-methyl-pentadecanoyl, iso-C16) + fa6coa,Iso-C16:0 CoA Isohexadecanoyl-CoA -> Coenzyme A + proton + 1,2-diisohexadecanoyl-sn-glycerol 3-phosphate (14-methyl-pentadecanoyl, iso-C16)  (cytosol)
   Genes: WP_002468063.1 or SEVCU144_RS06705

90. isohexadecanoyl-phosphatidate cytidylyltransferase (DASYNI16), EC 2.7.7.41
   CTP + proton + 1,2-diisohexadecanoyl-sn-glycerol 3-phosphate (14-methyl-pentadecanoyl, iso-C16) -> CDP-1,2-diisohexadecanoylglycerol (14-methyl-pentadecanoyl, iso-C16) + Diphosphate  (cytosol)
   Genes: EQW00_RS07940 [WP_001829499.1] or SEVCU144_RS01880

91. isohexadecanoyl-CDPdiacylglycerolsn-glycerol-3-phosphate 3-phosphatidyltransferase (PGSAI16), EC 2.7.8.5
   CDP-1,2-diisohexadecanoylglycerol (14-methyl-pentadecanoyl, iso-C16) + Glycerol 3-phosphate -> CMP + proton + Phosphatidylglycerophosphate (14-methylpentadecanoyl, iso-C16)  (cytosol)
   Genes: SEVCU144_RS01990 or WP_002468559.1

92. isoheptadecanoyl-glycerol-3-phosphate O-acyltransferase (G3PATI17), EC 2.3.1.15
   Glycerol 3-phosphate + fa11coa, Iso-C17:0 CoA Isoheptadecanoyl-CoA -> 1-isoheptadecanoyl-sn-glycerol 3-phosphate (15-methyl-hexadecanoyl, iso-C17) + Coenzyme A  (cytosol)
   Genes: WP_001831258.1 or (SEVCU144_RS03070 and SEVCU144_RS08550)

93. isoheptadecanoyl-1-acylglycerol-3-phosphate O-acyltransferase (ACOAAGPATI17), EC 2.3.1.51
   1-isoheptadecanoyl-sn-glycerol 3-phosphate (15-methyl-hexadecanoyl, iso-C17) + fa11coa, Iso-C17:0 CoA Isoheptadecanoyl-CoA -> Coenzyme A + 1,2-diisoheptadecanoyl-sn-glycerol 3-phosphate (15-methyl-hexadecanoyl, iso-C17)  (cytosol)
   Genes: SEVCU144_RS06705 or WP_002468063.1

94. isoheptadecanoyl-phosphatidate cytidylyltransferase (DASYNI17), EC 2.7.7.41
   CTP + proton + 1,2-diisoheptadecanoyl-sn-glycerol 3-phosphate (15-methyl-hexadecanoyl, iso-C17) -> CDP-1,2-diisoheptadecanoylglycerol (15-methyl-hexadecanoyl, iso-C17) + Diphosphate  (cytosol)
   Genes: SEVCU144_RS01880 or EQW00_RS07940 [WP_001829499.1]

95. isoheptadecanoyl-CDPdiacylglycerolsn-glycerol-3-phosphate 3-phosphatidyltransferase (PGSAI17), EC 2.7.8.5
   CDP-1,2-diisoheptadecanoylglycerol (15-methyl-hexadecanoyl, iso-C17) + Glycerol 3-phosphate -> CMP + proton + Phosphatidylglycerophosphate (15-methyl-hexadecanoyl, iso-C17)  (cytosol)
   Genes: WP_002468559.1 or SEVCU144_RS01990

96. isoheptadecanoyl-Phosphatidylglycerophosphate phosphohydrolase (PGPPI17), EC 3.1.3.27
   Water + Phosphatidylglycerophosphate (15-methyl-hexadecanoyl, iso-C17) -> Phosphatidylglycerol (15-methyl-hexadecanoyl, iso-C17) + hydrogenphosphate  (cytosol)

97. isoheptadecanoyl-CDPdiacylglycerol-serine O-phosphatidyltransferase (PSSAI17), EC 2.7.8.8
   CDP-1,2-diisoheptadecanoylglycerol (15-methyl-hexadecanoyl, iso-C17) + L-serine -> CMP + proton + Phosphatidylserine (15-methyl-hexadecanoyl, iso-C17)  (cytosol)

98. isoheptadecanoyl-phosphatidylserine decarboxylase (PSDI17), EC 4.1.1.65
   proton + Phosphatidylserine (15-methyl-hexadecanoyl, iso-C17) -> Carbon dioxide + Phosphatidylethanolamine (15-methyl-hexadecanoyl, iso-C17)  (cytosol)

99. isoheptadecanoyl-phosphatidic acid phosphatase (PAI17P), EC 3.1.3.4
   Water + 1,2-diisoheptadecanoyl-sn-glycerol 3-phosphate (15-methyl-hexadecanoyl, iso-C17) -> 1,2-Diisoheptadecanoyl-sn-glycerol + hydrogenphosphate  (cytosol)

100. isoheptadecanoyl-Diacylglycerol kinase (IHDGK), EC 2.7.1.107
   1,2-Diisoheptadecanoyl-sn-glycerol + ATP -> ADP + proton + 1,2-diisoheptadecanoyl-sn-glycerol 3-phosphate (15-methyl-hexadecanoyl, iso-C17)  (cytosol)
   Genes: SEVCU144_RS03510 or EQW00_RS06400 [WP_001831257.1] or WP_001830377.1

101. glycerol-3-phosphate cytidylyltransferase (G3PCT), EC 2.7.7.39
   CTP + Glycerol 3-phosphate + proton -> CDPglycerol + Diphosphate  (cytosol)
   Genes: tagD [WP_001833002.1] or SEVCU144_RS00025

102. Glycerol-3-Phosphate Dehydrogenase (NAD) (G3PD1), EC 1.1.1.94
   Glycerol 3-phosphate + Nicotinamide adenine dinucleotide <-> Dihydroxyacetone phosphate + proton + Nicotinamide adenine dinucleotide - reduced  (cytosol)
   Genes: SEVCU144_RS03930 or SEVCU144_RS03930

103. Alkaline Phosphatase (ALKP), EC 3.1.3.1
   Dihydroxyacetone phosphate + Water -> glycerone + hydrogenphosphate  (cytosol)
   Genes: EQW00_RS01715 [WP_002456720.1] or uptA [WP_001831584.1] or SEVCU144_RS08965

104. glycerol-3-phosphate dehydrogenase (NADP) (G3PD2), EC 1.1.1.94
   Glycerol 3-phosphate + Nicotinamide adenine dinucleotide phosphate -> Dihydroxyacetone phosphate + proton + Nicotinamide adenine dinucleotide phosphate - reduced  (cytosol)
   Genes: SEVCU144_RS03930 or SEVCU144_RS03930

105. glycerol-3-phosphate dehydrogenase (ubiquinone-8) (G3PD5), EC 1.1.99.5
   Glycerol 3-phosphate + Ubiquinone-8 -> Dihydroxyacetone phosphate + Ubiquinol-8  (cytosol)
   Genes: WP_002468376.1

106. glycerol-3-phosphate dehydrogenase (menaquinone-8) (G3PD6), EC 1.1.99.5
   Glycerol 3-phosphate + Menaquinone 8 -> Dihydroxyacetone phosphate + Menaquinol 8  (cytosol)
   Genes: SEVCU144_RS07040 or WP_002439581.1

107. glycerol-3-phosphate dehydrogenase (demethylmenaquinone-8) (G3PD7), EC 1.1.99.5
   2-Demethylmenaquinone 8 + Glycerol 3-phosphate -> 2-Demethylmenaquinol 8 + Dihydroxyacetone phosphate  (cytosol)
   Genes: SEVCU144_RS07040 or WP_002439581.1

108. glycerol 3 phosphate dehydrogenase FAD irreversible (G3PD8i)
   Flavin adenine dinucleotide oxidized + Glycerol 3-phosphate -> Dihydroxyacetone phosphate + Flavin adenine dinucleotide reduced  (cytosol)
   Genes: (WP_002439581.1 or SEVCU144_RS07040) or WP_002468376.1

109. Phosphatidylserine syntase (n-C18:0) (PSSA180), EC 2.7.8.8
   CDP-1,2-dioctadecanoylglycerol + L-serine -> CMP + proton + phosphatidylserine (dioctadecanoyl, n-C18:0)  (cytosol)

110. Phosphatidylserine decarboxylase (n-C18:0) (PSD180), EC 4.1.1.65
   proton + phosphatidylserine (dioctadecanoyl, n-C18:0) -> Carbon dioxide + phosphatidylethanolamine (dioctadecanoyl, n-C18:0)  (cytosol)

111. anteisopentadecanoyl-UDP-glucosyltransferase (monoglucosyl) (AIPDUDPMG)
   1,2-Dianteisopentadecanoyl-sn-glycerol + UDPglucose <-> proton + Monoglucosyl-1,2 dianteisopentadecanoylglycerol + UDP  (cytosol)
   Genes: SEVCU144_RS04775

112. anteisopentadecanoyl-UDP-glucosyltransferase (diglucosyl) (AIPDUDPG)
   Monoglucosyl-1,2 dianteisopentadecanoylglycerol + UDPglucose <-> Diglucosyl-1,2 dianteisopentadecanoylglycerol + proton + UDP  (cytosol)
   Genes: SEVCU144_RS04775

113. N-Acyl-L-amino-acid amidohydrolase (ALAAH)
   N-Acyl-L-amino acid + Water <-> R total + proton + L-2-Amino acid  (cytosol)
   Genes: WP_002458109.1 or WP_002467811.1

114. 1,2-Diacyl-3-beta-D-galactosyl-sn-glycerol acylhydrolase (DABGGAH)
   D-Galactosyldiacylglycerol + 2 Water <-> Galactosylglycerol + 2 R total + 2 proton  (cytosol)
   Genes: SEVCU144_RS10585 or SEVCU144_RS01405

115. 6-carboxyhexanoate-CoA ligase (CHCOAL), EC 6.2.1.14
   ATP + Coenzyme A + Pimelate -> AMP + Pimeloyl-CoA + Diphosphate  (cytosol)

116. CTP:D-fructose-6-phosphate 1-phosphotransferase (CTPF6PT)
   CTP + D-Fructose 6-phosphate <-> CDP + D-Fructose 1,6-bisphosphate + proton  (cytosol)
   Genes: SEVCU144_RS07900 or SEVCU144_RS07895 or EQW00_RS11005 [WP_001832278.1]

117. diacylglycerol kinase (n-C12:0) (DAGK120), EC 2.7.1.107
   1,2-Diacyl-sn-glycerol (didodecanoyl, n-C12:0) + ATP -> ADP + proton + 1,2-didodecanoyl-sn-glycerol 3-phosphate  (cytosol)
   Genes: WP_001830377.1 or SEVCU144_RS03510 or EQW00_RS06400 [WP_001831257.1]

118. diacylglycerol kinase (n-C14:0) (DAGK140), EC 2.7.1.107
   1,2-Diacyl-sn-glycerol (ditetradecanoyl, n-C14:0) + ATP -> ADP + proton + 1,2-ditetradecanoyl-sn-glycerol 3-phosphate  (cytosol)
   Genes: SEVCU144_RS03510 or EQW00_RS06400 [WP_001831257.1] or WP_001830377.1

119. diacylglycerol kinase (n-C14:1) (DAGK141), EC 2.7.1.107
   1,2-Diacyl-sn-glycerol (ditetradec-7-enoyl, n-C14:1) + ATP -> ADP + proton + 1,2-ditetradec-7-enoyl-sn-glycerol 3-phosphate  (cytosol)
   Genes: WP_001830377.1 or SEVCU144_RS03510 or EQW00_RS06400 [WP_001831257.1]

120. diacylglycerol kinase (n-C16:0) (DAGK160), EC 2.7.1.107
   1,2-Diacyl-sn-glycerol (dihexadecanoyl, n-C16:0) + ATP -> ADP + proton + 1,2-dihexadecanoyl-sn-glycerol 3-phosphate  (cytosol)
   Genes: WP_001830377.1 or SEVCU144_RS03510 or EQW00_RS06400 [WP_001831257.1]

121. diacylglycerol kinase (n-C16:1) (DAGK161), EC 2.7.1.107
   1,2-Diacyl-sn-glycerol (dihexadec-9-enoyl, n-C16:1) + ATP -> ADP + proton + 1,2-dihexadec-9-enoyl-sn-glycerol 3-phosphate  (cytosol)
   Genes: WP_001830377.1 or EQW00_RS06400 [WP_001831257.1] or SEVCU144_RS03510

122. diacylglycerol kinase (n-C18:1) (DAGK181), EC 2.7.1.107
   1,2-Diacyl-sn-glycerol (dioctadec-11-enoyl, n-C18:1) + ATP -> ADP + proton + 1,2-dioctadec-11-enoyl-sn-glycerol 3-phosphate  (cytosol)
   Genes: WP_001830377.1 or EQW00_RS06400 [WP_001831257.1] or SEVCU144_RS03510

123. Ethanolamine-Phosphate Cytidylyltransferase (EPCTX), EC 2.7.7.14
   (2-Aminoethyl)phosphonate + CTP + proton -> CMP-2-aminoethylphosphonate + Diphosphate  (cytosol)
   Genes: SEVCU144_RS03390

124. Glycerophosphodiester Phosphodiesterase (Glycerophosphocholine) (GPDDA1), EC 3.1.4.2, 3.1.4.46
   sn-Glycero-3-phosphocholine + Water -> Choline + Glycerol 3-phosphate + proton  (cytosol)
   Genes: (EQW00_RS05705 [WP_001832720.1] or WP_002467855.1 or EQW00_RS08535 [WP_001830132.1] or SEVCU144_RS06675 or SEVCU144_RS10675) or SEVCU144_RS08575

125. Choline dehydrogenase (NADP) (CHOLDH)
   Choline + Nicotinamide adenine dinucleotide phosphate <-> betaine aldehyde + proton + Nicotinamide adenine dinucleotide phosphate - reduced  (cytosol)
   Genes: SEVCU144_RS00475 or SEVCU144_RS00195 or WP_002467719.1

126. Choline Kinase (CHOLK), EC 2.7.1.32
   ATP + Choline -> ADP + choline phosphate(1-) + proton  (cytosol)
   Genes: SEVCU144_RS00260 or WP_002438735.1

127. Phosphatidylcholine:Sterol O-Acyltransferase (HMR_0634), EC 2.3.1.43
   cholesterol + Phosphatidylcholine -> lysophosphatidylcholine + cholesterol ester  (cytosol)
   Genes: WP_002467627.1 or SEVCU144_RS10305

128. Lysolecithin 2,3-acylmutase (LPCHOL23AM)
   2-Acyl-Sn-Glycero-3-Phosphocholine <-> lysophosphatidylcholine  (cytosol)
   Genes: glmM [WP_002457133.1] or SEVCU144_RS04700 or SEVCU144_RS05545

129. Lysoplasmalogen Ethanolamine Phosphohydrolase (HMR_7606), EC 3.1.4.38
   1-(1-Alkenyl)-Sn-Glycero-3-Phosphoethanolamine + Water -> 1-(1-Alkenyl)-Sn-Glycerol + O-phosphonatoethanaminium(1-) + proton  (cytosol)
   Genes: WP_010959371.1

130. Phosphoethanolamine Cytidyltransferase (PETHCT), EC 2.7.7.14
   CTP + O-phosphonatoethanaminium(1-) + proton -> CDP-ethanolamine(1-) + Diphosphate  (cytosol)
   Genes: SEVCU144_RS03390

131. Alkyl Acylglycerol Phosphoethanolamine Transferase (AGLPET)
   1-alkyl 2-acylglycerol + CDP-ethanolamine(1-) + proton -> 1-alkyl 2-acylglycerol 3-phosphoethanolamine + CMP + Water  (cytosol)
   Genes: WP_002446226.1 or SEVCU144_RS08315

132. S-Adenosyl-L-Methionine:Ethanolamine-Phosphate N-Methyltransferase (r0480), EC 2.1.1.103
   S-Adenosyl-L-methionine + O-phosphonatoethanaminium(1-) <-> N-methylethanolaminium phosphate(1-) + S-Adenosyl-L-homocysteine + proton  (cytosol)
   Genes: cobA [WP_002438313.1]

133. CTP:N-methylethanolamine-phosphate cytidylyltransferase (MEAPCT)
   N-methylethanolaminium phosphate(1-) + CTP + proton <-> CDP-N-methylethanolamine + Diphosphate  (cytosol)
   Genes: WP_002467917.1 or SEVCU144_RS07865

134. anteisopentadecanoyl-Diacylglycerol kinase (IAPDGK), EC 2.7.1.107
   1,2-Dianteisopentadecanoyl-sn-glycerol + ATP -> ADP + proton + 1,2-dianteisopentadecanoyl-sn-glycerol 3-phosphate (12-methyl-tetradecanoyl, anteiso-C15)  (cytosol)
   Genes: EQW00_RS06400 [WP_001831257.1] or SEVCU144_RS03510 or WP_001830377.1

135. isohexadecanoyl-Diacylglycerol kinase (IHXDGK), EC 2.7.1.107
   1,2-Diisohexadecanoyl-sn-glycerol + ATP -> ADP + proton + 1,2-diisohexadecanoyl-sn-glycerol 3-phosphate (14-methyl-pentadecanoyl, iso-C16)  (cytosol)
   Genes: WP_001830377.1 or EQW00_RS06400 [WP_001831257.1] or SEVCU144_RS03510

136. isopentadecanoyl-Diacylglycerol kinase (IPDGK), EC 2.7.1.107
   1,2-Diisopentadecanoyl-sn-glycerol + ATP -> ADP + proton + 1,2-diisopentadecanoyl-sn-glycerol 3-phosphate (13-methyl-tetradecanoyl, iso-C15)  (cytosol)
   Genes: EQW00_RS06400 [WP_001831257.1] or SEVCU144_RS03510 or WP_001830377.1

137. isotetradecanoyl-Diacylglycerol kinase (ITDGK), EC 2.7.1.107
   1,2-Diisotetradecanoyl-sn-glycerol + ATP -> ADP + proton + 1,2-diisotetradecanoyl-sn-glycerol 3-phosphate (12-methyl-tridecanoyl, iso-C14)  (cytosol)
   Genes: EQW00_RS06400 [WP_001831257.1] or SEVCU144_RS03510 or WP_001830377.1

138. Lysophospholipase L1 (2-acylglycerophosphoethanolamine, n-C12:0) (LPLIPAL1E120), EC 3.1.1.5
   1-Acyl-sn-glycero-3-phosphoethanolamine (n-C12:0) + Water -> laurate + sn-Glycero-3-phosphoethanolamine + proton  (cytosol)
   Genes: SEVCU144_RS08705 or WP_002467849.1 or WP_002468019.1 or SEVCU144_RS07045

139. Glycerophosphodiester phosphodiesterase (Glycerophosphoethanolamine) (GPDDA2), EC 3.1.4.46
   sn-Glycero-3-phosphoethanolamine + Water -> Ethanolamine + Glycerol 3-phosphate + proton  (cytosol)
   Genes: (SEVCU144_RS10675 or SEVCU144_RS06675 or WP_002467855.1 or EQW00_RS08535 [WP_001830132.1] or EQW00_RS05705 [WP_001832720.1]) or SEVCU144_RS08575

140. Lysophospholipase L1 (2-acylglycerophosphoethanolamine, n-C14:0) (LPLIPAL1E140), EC 3.1.1.5
   1-Acyl-sn-glycero-3-phosphoethanolamine (n-C14:0) + Water -> sn-Glycero-3-phosphoethanolamine + proton + tetradecanoate (n-C14:0)  (cytosol)
   Genes: WP_002468019.1 or SEVCU144_RS07045 or SEVCU144_RS08705 or WP_002467849.1

141. Lysophospholipase L1 (2-acylglycerophosphoethanolamine, n-C14:1) (LPLIPAL1E141), EC 3.1.1.5
   1-Acyl-sn-glycero-3-phosphoethanolamine (n-C14:1) + Water -> sn-Glycero-3-phosphoethanolamine + proton + tetradecenoate (n-C14:1)  (cytosol)
   Genes: SEVCU144_RS08705 or WP_002467849.1 or WP_002468019.1 or SEVCU144_RS07045

142. Lysophospholipase L1 (2-acylglycerophosphoethanolamine, n-C16:0) (LPLIPAL1E160), EC 3.1.1.5
   1-Acyl-sn-glycero-3-phosphoethanolamine (n-C16:0) + Water -> sn-Glycero-3-phosphoethanolamine + proton + Hexadecanoate (n-C16:0)  (cytosol)
   Genes: WP_002468019.1 or SEVCU144_RS07045 or SEVCU144_RS08705 or WP_002467849.1

143. Lysophospholipase L1 (2-acylglycerophosphoethanolamine, n-C16:1) (LPLIPAL1E161), EC 3.1.1.5
   1-Acyl-sn-glycero-3-phosphoethanolamine (n-C16:1) + Water -> sn-Glycero-3-phosphoethanolamine + proton + Hexadecenoate (n-C16:1)  (cytosol)
   Genes: WP_002468019.1 or SEVCU144_RS07045 or SEVCU144_RS08705 or WP_002467849.1

144. Lysophospholipase L1 (2-acylglycerophosphoethanolamine, n-C18:0) (LPLIPAL1E180), EC 3.1.1.5
   1-Acyl-sn-glycero-3-phosphoethanolamine (n-C18:0) + Water -> sn-Glycero-3-phosphoethanolamine + proton + octadecanoate (n-C18:0)  (cytosol)
   Genes: WP_002467849.1 or SEVCU144_RS08705 or SEVCU144_RS07045 or WP_002468019.1

145. Lysophospholipase L1 (2-acylglycerophosphoethanolamine, n-C18:1) (LPLIPAL1E181), EC 3.1.1.5
   1-Acyl-sn-glycero-3-phosphoethanolamine (n-C18:1) + Water -> sn-Glycero-3-phosphoethanolamine + proton + octadecenoate (n-C18:1)  (cytosol)
   Genes: WP_002468019.1 or SEVCU144_RS07045 or SEVCU144_RS08705 or WP_002467849.1

146. Lysophospholipase L1 (2-acylglycerophosphoglycerol, n-C12:0) (LPLIPAL1G120), EC 3.1.1.5
   1-Acyl-sn-glycero-3-phosphoglycerol (n-C12:0) + Water -> laurate + Glycerophosphoglycerol + proton  (cytosol)
   Genes: SEVCU144_RS07045 or WP_002468019.1 or WP_002467849.1 or SEVCU144_RS08705

147. Glycerophosphodiester phosphodiesterase (Glycerophosphoglycerol) (GPDDA4), EC 3.1.4.46
   Glycerophosphoglycerol + Water -> Glycerol 3-phosphate + Glycerol + proton  (cytosol)
   Genes: (SEVCU144_RS10675 or SEVCU144_RS06675 or EQW00_RS08535 [WP_001830132.1] or WP_002467855.1 or EQW00_RS05705 [WP_001832720.1]) or SEVCU144_RS08575

148. Lysophospholipase L1 (2-acylglycerophosphoglycerol, n-C14:0) (LPLIPAL1G140), EC 3.1.1.5
   1-Acyl-sn-glycero-3-phosphoglycerol (n-C14:0) + Water -> Glycerophosphoglycerol + proton + tetradecanoate (n-C14:0)  (cytosol)
   Genes: SEVCU144_RS07045 or WP_002468019.1 or WP_002467849.1 or SEVCU144_RS08705

149. Lysophospholipase L1 (2-acylglycerophosphoglycerol, n-C14:1) (LPLIPAL1G141), EC 3.1.1.5
   1-Acyl-sn-glycero-3-phosphoglycerol (n-C14:1) + Water -> Glycerophosphoglycerol + proton + tetradecenoate (n-C14:1)  (cytosol)
   Genes: WP_002468019.1 or SEVCU144_RS07045 or SEVCU144_RS08705 or WP_002467849.1

150. Lysophospholipase L1 (2-acylglycerophosphoglycerol, n-C16:0) (LPLIPAL1G160), EC 3.1.1.5
   1-Acyl-sn-glycero-3-phosphoglycerol (n-C16:0) + Water -> Glycerophosphoglycerol + proton + Hexadecanoate (n-C16:0)  (cytosol)
   Genes: SEVCU144_RS08705 or WP_002467849.1 or WP_002468019.1 or SEVCU144_RS07045

151. Lysophospholipase L1 (2-acylglycerophosphoglycerol, n-C16:1) (LPLIPAL1G161), EC 3.1.1.5
   1-Acyl-sn-glycero-3-phosphoglycerol (n-C16:1) + Water -> Glycerophosphoglycerol + proton + Hexadecenoate (n-C16:1)  (cytosol)
   Genes: WP_002467849.1 or SEVCU144_RS08705 or SEVCU144_RS07045 or WP_002468019.1

152. Lysophospholipase L1 (2-acylglycerophosphoglycerol, n-C18:0) (LPLIPAL1G180), EC 3.1.1.5
   1-Acyl-sn-glycero-3-phosphoglycerol (n-C18:0) + Water -> Glycerophosphoglycerol + proton + octadecanoate (n-C18:0)  (cytosol)
   Genes: WP_002467849.1 or SEVCU144_RS08705 or SEVCU144_RS07045 or WP_002468019.1

153. Lysophospholipase L1 (2-acylglycerophosphoglycerol, n-C18:1) (LPLIPAL1G181), EC 3.1.1.5
   1-Acyl-sn-glycero-3-phosphoglycerol (n-C18:1) + Water -> Glycerophosphoglycerol + proton + octadecenoate (n-C18:1)  (cytosol)
   Genes: WP_002467849.1 or SEVCU144_RS08705 or SEVCU144_RS07045 or WP_002468019.1

154. Lysophospholipase L2 (2-acylglycerophosphotidate, n-C12:0) (LPLIPAL2A120), EC 3.1.1.5
   2-dodecanoyl-sn-glycerol 3-phosphate + Water -> laurate + Glycerol 3-phosphate + 2 proton  (cytosol)
   Genes: WP_002468019.1 or SEVCU144_RS07045 or SEVCU144_RS08705 or WP_002467849.1

155. Lysophospholipase L2 (2-acylglycerophosphotidate, n-C14:0) (LPLIPAL2A140), EC 3.1.1.5
   2-tetradecanoyl-sn-glycerol 3-phosphate + Water -> Glycerol 3-phosphate + 2 proton + tetradecanoate (n-C14:0)  (cytosol)
   Genes: WP_002467849.1 or SEVCU144_RS08705 or SEVCU144_RS07045 or WP_002468019.1

156. Lysophospholipase L2 (2-acylglycerophosphotidate, n-C14:1) (LPLIPAL2A141), EC 3.1.1.5
   2-tetradec-7-enoyl-sn-glycerol 3-phosphate + Water -> Glycerol 3-phosphate + 2 proton + tetradecenoate (n-C14:1)  (cytosol)
   Genes: WP_002468019.1 or SEVCU144_RS07045 or SEVCU144_RS08705 or WP_002467849.1

157. Lysophospholipase L2 (2-acylglycerophosphotidate, n-C16:0) (LPLIPAL2A160), EC 3.1.1.5
   2-hexadecanoyl-sn-glycerol 3-phosphate + Water -> Glycerol 3-phosphate + 2 proton + Hexadecanoate (n-C16:0)  (cytosol)
   Genes: WP_002468019.1 or SEVCU144_RS07045 or SEVCU144_RS08705 or WP_002467849.1

158. Lysophospholipase L2 (2-acylglycerophosphotidate, n-C16:1) (LPLIPAL2A161), EC 3.1.1.5
   2-hexadec-9-enoyl-sn-glycerol 3-phosphate + Water -> Glycerol 3-phosphate + 2 proton + Hexadecenoate (n-C16:1)  (cytosol)
   Genes: WP_002467849.1 or SEVCU144_RS08705 or SEVCU144_RS07045 or WP_002468019.1

159. Lysophospholipase L2 (2-acylglycerophosphotidate, n-C18:0) (LPLIPAL2A180), EC 3.1.1.5
   2-octadecanoyl-sn-glycerol 3-phosphate + Water -> Glycerol 3-phosphate + 2 proton + octadecanoate (n-C18:0)  (cytosol)
   Genes: SEVCU144_RS08705 or WP_002467849.1 or WP_002468019.1 or SEVCU144_RS07045

160. Lysophospholipase L2 (2-acylglycerophosphotidate, n-C18:1) (LPLIPAL2A181), EC 3.1.1.5
   2-octadec-11-enoyl-sn-glycerol 3-phosphate + Water -> Glycerol 3-phosphate + 2 proton + octadecenoate (n-C18:1)  (cytosol)
   Genes: WP_002468019.1 or SEVCU144_RS07045 or SEVCU144_RS08705 or WP_002467849.1

161. Lysophospholipase L2 (2-acylglycerophosphoethanolamine, n-C12:0) (LPLIPAL2E120), EC 3.1.1.5
   2-Acyl-sn-glycero-3-phosphoethanolamine (n-C12:0) + Water -> laurate + sn-Glycero-3-phosphoethanolamine + proton  (cytosol)
   Genes: WP_002468019.1 or SEVCU144_RS07045 or SEVCU144_RS08705 or WP_002467849.1

162. Lysophospholipase L2 (2-acylglycerophosphoethanolamine, n-C14:0) (LPLIPAL2E140), EC 3.1.1.5
   2-Acyl-sn-glycero-3-phosphoethanolamine (n-C14:0) + Water -> sn-Glycero-3-phosphoethanolamine + proton + tetradecanoate (n-C14:0)  (cytosol)
   Genes: SEVCU144_RS08705 or WP_002467849.1 or WP_002468019.1 or SEVCU144_RS07045

163. Lysophospholipase L2 (2-acylglycerophosphoethanolamine, n-C14:1) (LPLIPAL2E141), EC 3.1.1.5
   2-Acyl-sn-glycero-3-phosphoethanolamine (n-C14:1) + Water -> sn-Glycero-3-phosphoethanolamine + proton + tetradecenoate (n-C14:1)  (cytosol)
   Genes: SEVCU144_RS07045 or WP_002468019.1 or WP_002467849.1 or SEVCU144_RS08705

164. Lysophospholipase L2 (2-acylglycerophosphoethanolamine, n-C16:0) (LPLIPAL2E160), EC 3.1.1.5
   2-Acyl-sn-glycero-3-phosphoethanolamine (n-C16:0) + Water -> sn-Glycero-3-phosphoethanolamine + proton + Hexadecanoate (n-C16:0)  (cytosol)
   Genes: WP_002468019.1 or SEVCU144_RS07045 or SEVCU144_RS08705 or WP_002467849.1

165. Lysophospholipase L2 (2-acylglycerophosphoethanolamine, n-C16:1) (LPLIPAL2E161), EC 3.1.1.5
   2-Acyl-sn-glycero-3-phosphoethanolamine (n-C16:1) + Water -> sn-Glycero-3-phosphoethanolamine + proton + Hexadecenoate (n-C16:1)  (cytosol)
   Genes: SEVCU144_RS07045 or WP_002468019.1 or WP_002467849.1 or SEVCU144_RS08705

166. Lysophospholipase L2 (2-acylglycerophosphoethanolamine, n-C18:0) (LPLIPAL2E180), EC 3.1.1.5
   2-Acyl-sn-glycero-3-phosphoethanolamine (n-C18:0) + Water -> sn-Glycero-3-phosphoethanolamine + proton + octadecanoate (n-C18:0)  (cytosol)
   Genes: SEVCU144_RS07045 or WP_002468019.1 or WP_002467849.1 or SEVCU144_RS08705

167. Lysophospholipase L2 (2-acylglycerophosphoethanolamine, n-C18:1) (LPLIPAL2E181), EC 3.1.1.5
   2-Acyl-sn-glycero-3-phosphoethanolamine (n-C18:1) + Water -> sn-Glycero-3-phosphoethanolamine + proton + octadecenoate (n-C18:1)  (cytosol)
   Genes: WP_002467849.1 or SEVCU144_RS08705 or SEVCU144_RS07045 or WP_002468019.1

168. Lysophospholipase L2 (2-acylglycerophosphoglycerol, n-C12:0) (LPLIPAL2G120), EC 3.1.1.5
   2-Acyl-sn-glycero-3-phosphoglycerol (n-C12:0) + Water -> laurate + Glycerophosphoglycerol + proton  (cytosol)
   Genes: WP_002467849.1 or SEVCU144_RS08705 or SEVCU144_RS07045 or WP_002468019.1

169. Lysophospholipase L2 (2-acylglycerophosphoglycerol, n-C14:0) (LPLIPAL2G140), EC 3.1.1.5
   2-Acyl-sn-glycero-3-phosphoglycerol (n-C14:0) + Water -> Glycerophosphoglycerol + proton + tetradecanoate (n-C14:0)  (cytosol)
   Genes: SEVCU144_RS07045 or WP_002468019.1 or WP_002467849.1 or SEVCU144_RS08705

170. Lysophospholipase L2 (2-acylglycerophosphoglycerol, n-C14:1) (LPLIPAL2G141), EC 3.1.1.5
   2-Acyl-sn-glycero-3-phosphoglycerol (n-C14:1) + Water -> Glycerophosphoglycerol + proton + tetradecenoate (n-C14:1)  (cytosol)
   Genes: SEVCU144_RS07045 or WP_002468019.1 or WP_002467849.1 or SEVCU144_RS08705

171. Lysophospholipase L2 (2-acylglycerophosphoglycerol, n-C16:0) (LPLIPAL2G160), EC 3.1.1.5
   2-Acyl-sn-glycero-3-phosphoglycerol (n-C16:0) + Water -> Glycerophosphoglycerol + proton + Hexadecanoate (n-C16:0)  (cytosol)
   Genes: WP_002468019.1 or SEVCU144_RS07045 or SEVCU144_RS08705 or WP_002467849.1

172. Lysophospholipase L2 (2-acylglycerophosphoglycerol, n-C16:1) (LPLIPAL2G161), EC 3.1.1.5
   2-Acyl-sn-glycero-3-phosphoglycerol (n-C16:1) + Water -> Glycerophosphoglycerol + proton + Hexadecenoate (n-C16:1)  (cytosol)
   Genes: SEVCU144_RS08705 or WP_002467849.1 or WP_002468019.1 or SEVCU144_RS07045

173. Lysophospholipase L2 (2-acylglycerophosphoglycerol, n-C18:0) (LPLIPAL2G180), EC 3.1.1.5
   2-Acyl-sn-glycero-3-phosphoglycerol (n-C18:0) + Water -> Glycerophosphoglycerol + proton + octadecanoate (n-C18:0)  (cytosol)
   Genes: WP_002467849.1 or SEVCU144_RS08705 or SEVCU144_RS07045 or WP_002468019.1

174. Lysophospholipase L2 (2-acylglycerophosphoglycerol, n-C18:1) (LPLIPAL2G181), EC 3.1.1.5
   2-Acyl-sn-glycero-3-phosphoglycerol (n-C18:1) + Water -> Glycerophosphoglycerol + proton + octadecenoate (n-C18:1)  (cytosol)
   Genes: SEVCU144_RS08705 or WP_002467849.1 or WP_002468019.1 or SEVCU144_RS07045